Naphthalene degradation in Bordetella bronchiseptica (strain MO149)
Subsystem of Path2Models BMID000000142298, a genome-scale metabolic model of Bordetella bronchiseptica (strain MO149). It holds 2 reactions and 1 gene.
The model assigns no subsystems; reactions are grouped by the KEGG pathway of their KEGG reaction, so a group may be only a fragment of its pathway. Arrows are two-way because the pipeline did not curate directions.

1. 1-hydroxymethylnaphthalene:NAD+ oxidoreductase (MNXR16994_i), EC 1.1.1.1
   H(+) + NADH(2-) + 1-naphthaldehyde ⇌ (1-naphthyl)methanol + NAD(+)  (intracellular)
   Genes: BN115_4507

2. (2-naphthyl)methanol:NAD+ oxidoreductase (MNXR12173_i), EC 1.1.1.1, 1.1.1.90
   H(+) + NADH(2-) + 2-naphthaldehyde ⇌ (2-naphthyl)methanol + NAD(+)  (intracellular)
   Genes: BN115_4507